1196181.4 (emmamglass/PATHGENN), a genome-scale metabolic model of Listeria monocytogenes serotype 1/2a str. 04-5457: subsystems with one or two reactions
The model file names no subsystems; reactions are grouped by the subsystem or pathway that their identifiers have in BiGG, VMH, KEGG or MetaCyc, so a group may be only a fragment of its pathway.
Gene identifiers with a prefix, such as lmo:lmo1048, appear to be sequence matches in KEGG and can belong to other species.

molybdenum cofactor biosynthesis
1. ATP:molybdopterin adenylyltransferase, EC 2.7.7.75
   Molybdopterin + ATP ⇌ 5'-O-{[({[(5aR,8R,9aR)-2-amino-4-oxo-6-sulfanyl-7-sulfido-3,5,5a,8,9a,10-hexahydro-4H-pyrano[3,2-g]pteridin-8-yl]methoxy}phosphinato)oxy]phosphinato}adenosine + PPi  (cytosol)
   Genes: lmo:lmo1048 or rpne:NCTC8284_03738
2. Adenylyl-Molybdopterin:Molybdate Molybdate Transferase (Amp-Forming), EC 2.10.1.1
   Molybdate + 5'-O-{[({[(5aR,8R,9aR)-2-amino-4-oxo-6-sulfanyl-7-sulfido-3,5,5a,8,9a,10-hexahydro-4H-pyrano[3,2-g]pteridin-8-yl]methoxy}phosphinato)oxy]phosphinato}adenosine + H+ ⇌ Mo-molybdopterin + H2O + AMP  (cytosol)
   Genes: aai:AARI_04680 or suld:B5M07_13940 or lxl:KDY119_02433 or iva:Isova_2221 or lmo:lmo1042

Phenylpropanoid biosynthesis
1. S-Adenosyl-L-Methionine:Caffeoyl-Coa 3-O-Methyltransferase, EC 2.1.1.104
   5-Hydroxyferuloyl-CoA + S-Adenosyl-L-methionine ⇌ Sinapoyl-CoA + S-Adenosyl-homocysteine + H+  (cytosol)
   Genes: bce:BC4378
2. Beta-D-Glucosyl-2-Coumarinate Glucohydrolase, EC 3.2.1.21
   beta-D-Glucosyl-2-coumarinate + H2O ⇌ 2-Coumarinate + beta-D-Glucose  (cytosol)
   Genes: lmn:LM5578_0078 or now:GBF35_11770 or lmn:LM5578_1929 or noa:BKM31_32915 or lmn:LM5578_0406

Dioxin degradation
1. 2,3-Dihydroxy-4'-Chlorobiphenyl:Oxygen 1,2-Oxidoreductase (Decyclizing), EC 1.13.11.39
   2,3-Dihydroxy-4'-chlorobiphenyl + O2 → 2-Hydroxy-6-oxo-6-(4'-chlorophenyl)-hexa-2,4-dienoate + H+  (cytosol)
   Genes: pnp:IJ22_06970
2. Biphenyl-2,3-diol:oxygen 1,2-oxidoreductase (decyclizing), EC 1.13.11.39
   3-Phenylcatechol + O2 → 2,6-Dioxo-6-phenylhexa-3-enoate + H+  (cytosol)
   Genes: pnp:IJ22_06970

DDT degradation
1. rxn03569, EC 1.13.11.-
   1,1-Dichloro-2-(dihydroxy-4'-chlorophenyl)-2-(4'- chlorophenyl)ethylene + O2 → 6-Oxo-2-hydroxy-7-(4'-chlorophenyl)-3,8,8-trichloroocta-2E,4E,7E- trienoate + H+  (cytosol)
   Genes: pnp:IJ22_06970

Caprolactam degradation
1. epsilon-Caprolactone lactonohydrolase, EC 3.1.1.-, 3.1.1.17
   2-Oxepanone + H2O → 6-Hydroxyhexanoate + H+  (cytosol)
   Genes: lmoi:VV02_16325 or brc:BCCGELA001_30945 or dal:Dalk_2056
2. N-cyclohexylformamide hydro-lyase, EC 4.2.1.103
   N-Cyclohexylformamide + H+ ⇌ Cyclohexyl isocyanide + H2O  (cytosol)
   Genes: mmr:Mmar10_2904

Ether lipid metabolism
1. Plasmenylethanolamine ethanolamine phosphohydrolase, EC 3.1.4.3
   Plasmenylethanolamine + H2O ⇌ 1-Alkenyl-2-acylglycerol + H+ + Phosphoethanolamine  (cytosol)
   Genes: lmn:LM5578_2813
2. R07385, EC 3.1.4.4
   H2O + Plasmenylethanolamine ⇌ 2-Acyl-1-(1-alkenyl)-sn-glycero-3-phosphate + H+ + Aminoethanol  (cytosol)
   Genes: pprf:DPRO_1097

Carbon fixation pathways in prokaryotes
1. Propanoyl-Coa:Nadp+ 2-Oxidoreductase, Nucleus, EC 1.3.1.-, 1.3.1.84
   Propionyl-CoA + NADP ⇌ Acrylyl-CoA + NADPH + H+  (cytosol)
   Genes: lmn:LM5578_0853

Ascorbate and aldarate metabolism
1. rxn07486, EC 2.7.1.69
   L-Ascorbate + Protein N-pros-phosphohistidine ⇌ L-Ascorbate 6-phosphate + Protein histidine  (cytosol)
   Genes: lmo:lmo2650 or crn:CAR_c15250 or bli:BL01774 or pih:UB51_09680 or lmn:LM5578_0209 or lmo:lmo1972 or sga:GALLO_2114 or lmo:lmo1973 or bcir:C2I06_15950 or lmn:LM5578_0211 or lmn:LM5578_2172

Biosynthesis of ansamycins
1. 1-deoxy-1-imino-D-erythrose 4-phosphate synthase, EC 2.2.1.1
   Aminofructose 6-phosphate + ribose-5-phosphate ⇌ Iminoerythrose 4-phosphate + Sedoheptulose7-phosphate  (cytosol)
   Genes: lmn:LM5578_1114 or lmn:LM5578_1443 or apv:Apar_0129 or lmo:lmo2660 or lmn:LM5578_0377 or lmo:lmo1033
2. rxn04447
   UDP-glucose + NAD ⇌ UDP-3-ketoglucose + NADH + H+  (cytosol)
   Genes: saq:Sare_1256

Carbon fixation in photosynthetic organisms
1. Transketolase, Putative, EC 2.2.1.1
   D-fructose-6-phosphate + Glyceraldehyde3-phosphate ⇌ D-Erythrose4-phosphate + D-Xylulose5-phosphate  (cytosol)
   Genes: lmn:LM5578_1114 or lmn:LM5578_1443 or apv:Apar_0129 or lmo:lmo2660 or lmn:LM5578_0377 or lmo:lmo1033
2. Sedoheptulose 1,7-Bisphosphate D-Glyceraldehyde-3-Phosphate-Lyase, EC 4.1.2.-, 4.1.2.13
   Glycerone-phosphate + D-Erythrose4-phosphate ⇌ Sedoheptulose 1,7-bisphosphate  (cytosol)
   Genes: lmo:lmo2134 or lmo:lmo2133 or lmn:LM5578_0394

Aminoacyl-tRNA biosynthesis
1. Glu-Trna(Gln):L-Glutamine Amido-Ligase(Adp-Forming), EC 6.3.5.7
   Glu-tRNA(Gln) + H2O + ATP + L-Glutamine ⇌ Gln-tRNA(Gln) + ADP + Phosphate + L-Glutamate + H+  (cytosol)
   Genes: lmo:lmo1754 or lmn:LM5578_1955 or lmo:lmo1756
2. Asp-tRNA(Asn):L-glutamine amido-ligase (ADP-forming), EC 6.3.5.6
   Asn-tRNA(Asn) + ADP + Phosphate + L-Glutamate + 2 H+ ⇌ Asp-tRNA(Asn) + H2O + ATP + L-Glutamine  (cytosol)
   Genes: lmo:lmo1754 or lmn:LM5578_1955 or lmo:lmo1756

Biosynthesis of unsaturated fatty acids
1. rxn07573, EC 1.1.1.-
   3-Oxostearoyl-CoA + NADPH + H+ ⇌ 3-Hydroxystearoyl-CoA + NADP  (cytosol)
   Genes: mhg:MHY_17600 or lmn:LM5578_2009 or lmn:LM5578_0042 or spoa:EQM13_17665 or lmn:LM5578_1535

superpathway of seleno-compound metabolism
1. O3-Acetyl-L-serine acetate-lyase (adding hydrogen sulfide), EC 2.5.1.47
   O-Acetyl-L-serine + Selenide ⇌ Selenocysteine + Acetate  (cytosol)
   Genes: lmo:lmo0223

citrate lyase activation
1. Atp:3'-Dephospho-Coa 5-Triphosphoribosyltransferase, EC 2.4.2.52, 2.7.8.25
   ATP + Dephospho-CoA ⇌ 2'-(5''-triphosphoribosyl)-3'-dephospho-CoA + Adenine  (cytosol)
   Genes: auh:AWM75_07060

Chloroalkane and chloroalkene degradation
1. cis-3-Chloro-2-propene-1-ol:NAD+ oxidoreductase, EC 1.1.1.1
   cis-3-Chloro-2-propene-1-ol + NAD ⇌ cis-3-Chloroallyl aldehyde + NADH + H+  (cytosol)
   Genes: reh:H16_B1699 or lmo:lmo1634 or btw:BF38_4662
2. Reduced Ferredoxin:Acetylene Oxidoreductase (Atp-Hydrolysing), EC 1.18.6.1
   Ethyne + H2O + ATP + H+ + Reducedferredoxin ⇌ Ethylene + ADP + Phosphate + Oxidizedferredoxin  (cytosol)
   Genes: cad:Curi_c03680

Naphthalene degradation
1. Alcohol:Nad+ Oxidoreductase, EC 1.1.1.1
   (2-Naphthyl)methanol + NAD ⇌ 2-Naphthaldehyde + NADH + H+  (cytosol)
   Genes: reh:H16_B1699 or lmo:lmo1634 or btw:BF38_4662
2. 1-Hydroxymethylnaphthalene:Nad+ Oxidoreductase, EC 1.1.1.1
   1-Naphthalenemethanol + NAD ⇌ 1-Naphthaldehyde + NADH + H+  (cytosol)
   Genes: reh:H16_B1699 or lmo:lmo1634 or btw:BF38_4662

Tyrosine metabolism
1. 3,4-Dihydroxyphenylglycolaldehyde Reductase, EC 1.1.1.1
   3,4-Dihydroxymandelaldehyde + NADH + H+ ⇌ 3,4-Dihydroxyphenylethyleneglycol + NAD  (cytosol)
   Genes: reh:H16_B1699 or lmo:lmo1634 or btw:BF38_4662
2. 3-Fumarylpyruvate Fumarylhydrolase, EC 3.7.1.-, 3.7.1.20, 3.7.1.5
   3-Fumarylpyruvate + H2O → Pyruvate + H+ + Fumarate  (cytosol)
   Genes: siv:SSIL_3715

Retinol metabolism
1. Retinol Dehydrogenase, EC 1.1.1.1, 1.1.1.105
   Retinol + NAD ⇌ Retinal + NADH + H+  (cytosol)
   Genes: reh:H16_B1699 or btw:BF38_4662

Isoflavonoid biosynthesis
1. 2',7-dihydroxy-4',5'-methylenedioxyisoflavone reductase, EC 1.3.1.45
   Vestitone + NADP ⇌ 2'-Hydroformononetin + NADPH + 2 H+  (cytosol)
   Genes: vni:VIBNI_A1944

Lysine degradation
1. glutarate-semialdehyde:NAD+ oxidoreductase, EC 1.2.1.20
   5-Oxopentanoate + H2O + NAD ⇌ Glutarate + NADH + 2 H+  (cytosol)
   Genes: lmo:lmo0913
2. D-Lysine:2-oxocarboxylate aminotransferase, EC 2.6.1.21
   D-Lysine + 2-Oxo acid ⇌ 2-Oxo-6-aminocaproate + D-Amino acid  (cytosol)
   Genes: lmn:LM5578_1766

cyanate degradation
1. Carbonic acid hydro-lyase, EC 4.2.1.1
   H+ + H2CO3 ⇌ H2O + CO2  (cytosol)
   Genes: lmo:lmo0811 or alg:AQULUS_11450 or asip:AQUSIP_11000

pyruvate fermentation to acetate and lactate I
1. Pyruvate Dehydrogenase, EC 1.2.1.-, 1.2.1.M10, 1.2.4.1
   NAD + CoA + Pyruvate ⇌ NADH + CO2 + Acetyl-CoA  (cytosol)
   Genes: lmo:lmo1052 or lmn:LM5578_1511 or lmo:lmo1055 or lmn:LM5578_1137 or lmo:lmo1053

Lipoic acid metabolism
1. ATP:lipoate adenylyltransferase, EC 2.7.7.63
   (R)-Lipoic acid + ATP → PPi + Lipoyl-AMP  (cytosol)
   Genes: lmo:lmo0764 or lmo:lmo0931 or plh:VT85_09320
2. rxn07585, EC 2.7.7.63
   Lipoyl-AMP + Apoprotein ⇌ Protein N6-(lipoyl)lysine + AMP + 2 H+  (cytosol)
   Genes: lmo:lmo0764 or lmo:lmo0931 or plh:VT85_09320

beta-alanine biosynthesis II
1. Propionate--Coa Ligase, EC 6.2.1.1, 6.2.1.17
   ATP + CoA + Propionate → PPi + AMP + H+ + Propionyl-CoA  (cytosol)
   Genes: lmn:LM5578_0140 or llm:llmg_0627

Cyanoamino acid metabolism
1. (R)-Prunasin beta-D-glucohydrolase, EC 3.2.1.118
   H2O + (R)-Prunasin ⇌ Mandelonitrile + ALPHA-D-GLUCOSE  (cytosol)
   Genes: lmn:LM5578_0078 or now:GBF35_11770 or lmn:LM5578_1929 or noa:BKM31_32915 or lmn:LM5578_0406
2. amygdalin beta-glucosidase, EC 3.2.1.117
   (R)-Prunasin + ALPHA-D-GLUCOSE ⇌ (R)-Amygdalin + H2O  (cytosol)
   Genes: lmn:LM5578_0078 or now:GBF35_11770 or lmn:LM5578_1929 or noa:BKM31_32915 or lmn:LM5578_0406

glycerol degradation V
1. Phosphoenolpyruvate:glycerone phosphotransferase, EC 2.7.1.121
   Glycerone + Phosphoenolpyruvate → Pyruvate + Glycerone-phosphate  (cytosol)
   Genes: lmn:LM5578_0163 or lmo:lmo0351 or lmn:LM5578_0165 or ssm:Spirs_2699 or cai:Caci_1098 or labt:FIU93_29430 or lmo:lmo0348 or tpro:Ga0080559_TMP3676 or lmo:lmo0347 or oan:Oant_4071 or lmn:LM5578_0164 or stb:SGPB_0920

unsaturated, even numbered fatty acid beta-oxidation
1. Atech2, EC 4.2.1.119, 4.2.1.17, 4.2.1.55
   3-Hydroxybutanoyl-CoA ⇌ H2O + Crotonyl-CoA  (cytosol)
   Genes: dex:HWD60_13890

N-Glycan biosynthesis
1. GDPmannose:dolichyl-phosphate O-beta-D-mannosyltransferase, EC 2.4.1.83
   GDP-mannose + Dolichyl phosphate + H+ ⇌ Dolichyl phosphate D-mannose + GDP  (cytosol)
   Genes: mmt:Metme_3707

D-Arginine and D-ornithine metabolism
1. D-Arginine:2-oxoglutarate aminotransferase, EC 2.6.1.21
   D-Arginine + 2-Oxo acid ⇌ 2-Oxo-5-guanidinopentanoate + D-Amino acid  (cytosol)
   Genes: lmn:LM5578_1766
2. D-Ornithine:2-oxoglutarate aminotransferase, EC 2.6.1.21
   D-Ornithine + 2-Oxo acid ⇌ 2-Oxo-5-aminovalerate + D-Amino acid  (cytosol)
   Genes: lmn:LM5578_1766

Lipopolysaccharide biosynthesis
1. CTP:3-deoxy-D-manno-octulosonate cytidylyltransferase, EC 2.7.7.38
   KDO + CTP → CMP-KDO + PPi + H+  (cytosol)
   Genes: lyj:FKV23_08795
2. Udp-2,3-Bis(3-Hydroxytetradecanoyl)Glucosamine:2,3-Bis-(3-Hydroxytetradecanoyl)-Alpha-D-Glucosaminyl-1-Phosphate 2,3-Bis(3-Hydroxytetradecanoyl)-Glucosaminyltransferase, EC 2.4.1.182
   UDP-2,3-bis(3-hydroxytetradecanoyl)glucosamine + Lipid X ⇌ Lipid A disaccharide + UDP  (cytosol)
   Genes: bacc:BRDCF_p905

superpathway of (Kdo)2-lipid A biosynthesis
1. D-Arabinose-5-Phosphate Aldose-Ketose-Isomerase, EC 5.3.1.13
   D-Ribulose5-phosphate ⇌ D-Arabinose5-phosphate  (cytosol)
   Genes: lmn:LM5578_0525

Phosphonate and phosphinate metabolism
1. acetyl-CoA:demethylphosphinothricin N-acetyltransferase, EC 2.3.1.-, 2.3.1.183
   Demethylphosphinothricin + Acetyl-CoA ⇌ N-Adpt + CoA + H+  (cytosol)
   Genes: saly:E8E00_06170

Fluorobenzoate degradation
1. 5-fluoromuconolactone lactonohydrolase, EC 3.1.1.45
   5-Fluoromuconolactone + H2O ⇌ F- + 2 H+ + Maleylacetate  (cytosol)
   Genes: llu:AKJ09_01258 or chiz:HQ393_15120
2. 4-fluoromuconolactone lactonohydrolase, EC 3.1.1.45
   4-Fluoromuconolactone + H2O ⇌ 2 H+ + F- + Maleylacetate  (cytosol)
   Genes: llu:AKJ09_01258 or chiz:HQ393_15120

superpathway of cytosolic glycolysis (plants), pyruvate dehydrogenase and TCA cycle
1. 2-Oxoglutarate dehydrogenase complex, EC 1.2.1.M9, 1.2.4.2, 1.8.1.4
   NAD + CoA + 2-Oxoglutarate ⇌ NADH + CO2 + Succinyl-CoA  (cytosol)
   Genes: lmn:LM5578_1511 or lmo:lmo1055

Steroid biosynthesis
1. R07481, EC 2.1.1.41
   Cycloartenol + S-Adenosyl-L-methionine ⇌ 24-Methylenecycloartanol + S-Adenosyl-homocysteine + H+  (cytosol)
   Genes: aev:EI546_13790
2. S-Adenosyl-L-Methionine:Zymosterol C-Methyltransferase, EC 2.1.1.41
   Zymosterol + S-Adenosyl-L-methionine → Fecosterol + S-Adenosyl-homocysteine + H+  (cytosol)
   Genes: aev:EI546_13790

Penicillin and cephalosporin biosynthesis
1. Cephalosporin-C acetylhdrolase, EC 3.1.1.41
   Cephalosporin C + H2O ⇌ Deacetylcephalosporin C + Acetate + H+  (cytosol)
   Genes: ppsc:EHS13_11870

Steroid degradation
1. Androsta-1,4-Diene-3,17-Dione,Nadh:Oxygen Oxidoreductase (9Alpha-Hydroxylating), EC 1.14.13.142
   1,4-Androstadiene-3,17-dione + NADH + O2 + H+ → 9alpha-Hydroxyandrosta-1,4-diene-3,17-dione + H2O + NAD  (cytosol)
   Genes: gmr:GmarT_59890

Biosynthesis of siderophore group nonribosomal peptides
1. Isochorismate pyruvate-hydrolase, EC 3.3.2.1
   H2O + Isochorismate ⇌ 2,3-Dihydroxy-2,3-dihydrobenzoate + Pyruvate  (cytosol)
   Genes: plul:FOB45_02180

Sphingolipid metabolism
1. Sulfatide sulfohydrolase, EC 3.1.6.1, 3.1.6.8
   Sulfatide + H2O ⇌ Cerebroside + Sulfate + H+  (cytosol)
   Genes: vir:X953_15095

enterobacterial common antigen biosynthesis
1. Udp-N-Acetyl-D-Glucosamine:Undecaprenyl-Phosphate N-Acetyl-D-Glucosamine Phosphotransferase, EC 2.7.8.33
   UDP-N-acetylglucosamine + Undecaprenylphosphate ⇌ Undecaprenyl diphospho N-acetyl-glucosamine + UMP  (cytosol)
   Genes: lmo:lmo2519 or lmo:lmo0959

Glycosphingolipid biosynthesis - ganglio series
1. N-Acetyl-D-galactosaminyl-(N-acetylneuraminyl)-D-galactosyl-D- glucosylceramide N-acetylhexosaminohydrolase, EC 3.2.1.52
   GM2 + H2O ⇌ N-Acetyl-beta-D-galactosamine + GM3  (cytosol)
   Genes: pmuc:ING2E5A_2261

trehalose degradation I (low osmolarity)
1. R06113, EC 3.2.1.122, 3.2.1.93
   H2O + Trehalose 6-phosphate ⇌ beta-D-Glucose + beta-D-Glucose 6-phosphate  (cytosol)
   Genes: lmn:LM5578_1392 or lmn:LM5578_0941

Polyketide sugar unit biosynthesis
1. S-Adenosyl-L-Methionine:Dtdp-3-Amino-3,4,6-Trideoxy-Alpha-D-Glucopyranose 3-N,N-Dimethyltransferase, EC 2.1.1.234
   dTDP-3-amino-3,4,6-trideoxy-alpha-D-glucose + 2 S-Adenosyl-L-methionine → dTDP-alpha-D-desosamine + 2 S-Adenosyl-homocysteine + 2 H+  (cytosol)
   Genes: ams:AMIS_50600

base-degraded thiamine salvage
1. 4-amino-5-aminomethyl-2-methylpyrimidine aminohydrolase, EC 3.5.99.2
   NH3 + Toxopyrimidine → (4-amino-2-methylpyrimidin-5-yl)methanaminium + H2O + H+  (cytosol)
   Genes: lmn:LM5578_0353

Arachidonic acid metabolism
1. Glutathione: 15-HPETE oxidoreductase, EC 1.11.1.9
   15(S)-HPETE + 2 GSH → 15(S)-HETE + H2O + Oxidized glutathione  (cytosol)
   Genes: lmn:LM5578_1065
2. Glutathione: 5-HPETE oxidoreductase, EC 1.11.1.9
   5(S)-HPETE + 2 GSH → 5-HETE + H2O + Oxidized glutathione  (cytosol)
   Genes: lmn:LM5578_1065

Synthesis and degradation of ketone bodies
1. Hydroxymethylglutaryl Coa Synthase, Mitochondrial, EC 2.3.3.10, 4.1.3.5
   H2O + Acetyl-CoA + Acetoacetyl-CoA → CoA + H+ + HMG-CoA  (cytosol)
   Genes: lmn:LM5578_1556

L-lysine biosynthesis I
1. L-Aspartate-4-Semialdehyde Hydro-Lyase (Adding Pyruvate And Cyclizing), EC 4.2.1.52
   Pyruvate + L-Aspartate4-semialdehyde → Dihydrodipicolinate + 2 H2O + H+  (cytosol)

poly(ribitol phosphate) wall teichoic acid biosynthesis I (B. subtilis)
1. Udp-N-Acetyl-D-Mannosamine:N-Acetyl-Beta-D-Glucosaminyldiphosphoundecaprenol Beta-1,4-N-Acetylmannosaminyltransferase, EC 2.4.1.187
   Undecaprenyl diphospho N-acetyl-glucosamine + UDP-N-acetyl-D-mannosamine → N-Acetyl-beta-D-mannosaminyl-1,4-N-acetyl-D- glucosaminyldiphosphoundecaprenol + UDP  (cytosol)

iron reduction and absorption
1. RXN-9458.ce
   2 Fe2+ [extracellular] → 2 Fe2+ [cytosol]

rubber biosynthesis
1. Farnesyl Diphosphate:Isopentenyl Diphosphate Farnesyl Cistransferase, EC 2.5.1.-
   Isopentenyldiphosphate + Farnesyldiphosphate → trans,trans,cis-Geranylgeranyl diphosphate + PPi + H+  (cytosol)

C4 photosynthetic carbon assimilation cycle, NAD-ME type
1. L-aspartate transport via diffusion (extracellular to periplasm)
   L-Aspartate [extracellular] → L-Aspartate [cytosol]

L-proline biosynthesis II (from arginine)
1. L-Citrulline N5-carbamoyldihydrolase, EC 3.5.1.20
   H2O + 2 H+ + Citrulline → CO2 + NH3 + Ornithine  (cytosol)

mixed acid fermentation
1. F or mate-hydrogen lyase
   Formate + H+ → CO2 + H2  (cytosol)